# Pentose phosphate pathway - Cyanobacterium sp. IPPAS B-1200
KEGG pathway cyr00030
Organism: Cyanobacterium sp. IPPAS B-1200 (Prokaryotes > Bacteria > Cyanobacteriota > Cyanobacterium)
The steps and any description are KEGG's general ones. This genome's genes are matched to them by orthology.
Only part of this genome's gene assignments is listed here.
Class: Metabolism > Carbohydrate metabolism

Pentose phosphate pathway, oxidative phase, glucose-6P => ribulose-5P (module M00006, complete in this genome)
Step 1: beta-D-Glucose 6-phosphate => D-Glucono-1,5-lactone 6-phosphate. beta-D-Glucose 6-phosphate + NADP+ <=> D-Glucono-1,5-lactone 6-phosphate + NADPH + H+ (R02736, EC 1.1.1.363, 1.1.1.49). Catalysed by glucose-6-phosphate 1-dehydrogenase: zwf (A5482_012060). Alternatively: beta-D-Glucose 6-phosphate + NAD+ <=> D-Glucono-1,5-lactone 6-phosphate + NADH + H+ (R10907, EC 1.1.1.363). Catalysed by glucose-6-phosphate 1-dehydrogenase: zwf.
Step 2: D-Glucono-1,5-lactone 6-phosphate => 6-Phospho-D-gluconate. D-Glucono-1,5-lactone 6-phosphate + H2O <=> 6-Phospho-D-gluconate (R02035, EC 3.1.1.31). Catalysed by 6-phosphogluconolactonase: pgl (A5482_012775).
Step 3: 6-Phospho-D-gluconate => D-Ribulose 5-phosphate. 6-Phospho-D-gluconate + NADP+ <=> D-Ribulose 5-phosphate + CO2 + NADPH + H+ (R01528, EC 1.1.1.44). Catalysed by 6-phosphogluconate dehydrogenase: gnd (A5482_012295). Alternatively: 6-Phospho-D-gluconate + NAD+ <=> D-Ribulose 5-phosphate + CO2 + NADH + H+ (R10221, EC 1.1.1.343). Catalysed by 6-phosphogluconate dehydrogenase: gnd.

Pentose phosphate pathway, non-oxidative phase, fructose-6P => ribose-5P (module M00007, complete in this genome)
Step 1: D-Fructose 6-phosphate + D-Glyceraldehyde 3-phosphate <=> D-Erythrose 4-phosphate + D-Xylulose 5-phosphate (R01067, EC 2.2.1.1). Catalysed by transketolase: tkt (A5482_000820).
Step 2: D-Erythrose 4-phosphate + D-Fructose 6-phosphate <=> Sedoheptulose 7-phosphate + D-Glyceraldehyde 3-phosphate. Reaction R08575.
Step 3: Sedoheptulose 7-phosphate + D-Glyceraldehyde 3-phosphate <=> D-Ribose 5-phosphate + D-Xylulose 5-phosphate (R01641, EC 2.2.1.1). Catalysed by transketolase: tkt.
Step 4: D-Xylulose 5-phosphate <=> D-Ribulose 5-phosphate. D-Ribulose 5-phosphate <=> D-Xylulose 5-phosphate (R01529, EC 5.1.3.1). Catalysed by ribulose-phosphate 3-epimerase: rpe (A5482_010085).
Step 5: D-Ribulose 5-phosphate <=> D-Ribose 5-phosphate. D-Ribose 5-phosphate <=> D-Ribulose 5-phosphate (R01056, EC 5.3.1.6). Catalysed by ribose 5-phosphate isomerase A: rpiA (A5482_011150).

Pentose phosphate pathway (Pentose phosphate cycle) (module M00004, partly present)
Step 1: beta-D-Glucose 6-phosphate => D-Glucono-1,5-lactone 6-phosphate. Reaction R02736 (zwf), as in step 1 of module M00006. Alternatively: Reaction R10907 (zwf), as in step 1 of module M00006.
Step 2: D-Glucono-1,5-lactone 6-phosphate => 6-Phospho-D-gluconate. Reaction R02035 (pgl), as in step 2 of module M00006.
Step 3: 6-Phospho-D-gluconate => D-Ribulose 5-phosphate. Reaction R01528 (gnd), as in step 3 of module M00006. Alternatively: Reaction R10221 (gnd), as in step 3 of module M00006.
Step 4: D-Ribulose 5-phosphate <=> D-Xylulose 5-phosphate. Reaction R01529 (rpe), as in step 4 of module M00007.
Step 5: From the product of step 3: D-Ribulose 5-phosphate <=> D-Ribose 5-phosphate. Reaction R01056 (rpiA), as in step 5 of module M00007.
Step 6: D-Ribose 5-phosphate + D-Xylulose 5-phosphate <=> Sedoheptulose 7-phosphate + D-Glyceraldehyde 3-phosphate. Reaction R01641 (tkt), as in step 3 of module M00007.
Step 7: Sedoheptulose 7-phosphate + D-Glyceraldehyde 3-phosphate <=> D-Erythrose 4-phosphate + D-Fructose 6-phosphate. Reaction R08575.
Step 8: D-Erythrose 4-phosphate + D-Xylulose 5-phosphate <=> D-Fructose 6-phosphate + D-Glyceraldehyde 3-phosphate. Reaction R01067 (tkt), as in step 1 of module M00007.
Step 9: D-Fructose 6-phosphate <=> alpha-D-Glucose 6-phosphate. alpha-D-Glucose 6-phosphate <=> D-Fructose 6-phosphate (R13199, EC 5.3.1.9). Catalysed by glucose-6-phosphate isomerase: A5482_012120.
Step 10: alpha-D-Glucose 6-phosphate <=> beta-D-Glucose 6-phosphate (R02739, EC 5.3.1.9). Catalysed by glucose-6-phosphate isomerase: A5482_012120.

Further reactions
* D-Fructose 1,6-bisphosphate <=> D-Glyceraldehyde 3-phosphate. D-Fructose 1,6-bisphosphate <=> Glycerone phosphate + D-Glyceraldehyde 3-phosphate (R01068, EC 4.1.2.13). Catalysed by fructose-bisphosphate aldolase, class II: fba (A5482_012105).
* D-Fructose 1,6-bisphosphate => D-Fructose 6-phosphate. D-Fructose 1,6-bisphosphate + H2O <=> D-Fructose 6-phosphate + Orthophosphate (R00762, EC 3.1.3.11). Catalysed by fructose-1,6-bisphosphatase I: fbp (A5482_004850); fructose-1,6-bisphosphatase II / sedoheptulose-1,7-bisphosphatase: glpX (A5482_006670).
* alpha-D-Glucose 6-phosphate <=> beta-D-Fructose 6-phosphate (R02740, EC 5.3.1.9). Catalysed by glucose-6-phosphate isomerase: A5482_012120.
* 2-Deoxy-D-ribose 5-phosphate <=> D-Glyceraldehyde 3-phosphate. 2-Deoxy-D-ribose 5-phosphate <=> D-Glyceraldehyde 3-phosphate + Acetaldehyde (R01066, EC 4.1.2.4). Catalysed by deoxyribose-phosphate aldolase: deoC (A5482_014375).

Modules complete in this genome
* Pentose phosphate pathway, oxidative phase, glucose-6P => ribulose-5P (M00006)
* Pentose phosphate pathway, non-oxidative phase, fructose-6P => ribose-5P (M00007)
